Pathway: 2-Oxocarboxylic acid metabolism - Planococcus donghaensis
KEGG pathway pdg01210
Organism: Planococcus donghaensis (Prokaryotes > Bacteria > Bacilli > Planococcus)
Projected from a reference pathway through KEGG orthologs, so not all of it need apply to this organism.
Class: Pathway map

[Valine/isoleucine biosynthesis, pyruvate => valine / 2-oxobutanoate => isoleucine (module M00019, complete in this genome)]
(1) Pyruvate => (S)-2-Acetolactate. (S)-2-Acetolactate + CO2 <=> 2 Pyruvate (R00226, EC 2.2.1.6). Catalysed by acetolactate synthase I/II/III large subunit: BCM40_15515; acetolactate synthase I/III small subunit: BCM40_15510.
(2) (S)-2-Acetolactate <=> 3-Hydroxy-3-methyl-2-oxobutanoic acid (R05071, EC 1.1.1.86). Catalysed by ketol-acid reductoisomerase: BCM40_15505.
(3) 3-Hydroxy-3-methyl-2-oxobutanoic acid => (R)-2,3-Dihydroxy-3-methylbutanoate. (R)-2,3-Dihydroxy-3-methylbutanoate + NADP+ <=> 3-Hydroxy-3-methyl-2-oxobutanoic acid + NADPH + H+ (R04440, EC 1.1.1.86). Catalysed by ketol-acid reductoisomerase: BCM40_15505.
  Alternative to steps 2-3: (S)-2-Acetolactate => (R)-2,3-Dihydroxy-3-methylbutanoate. (R)-2,3-Dihydroxy-3-methylbutanoate + NADP+ <=> (S)-2-Acetolactate + NADPH + H+ (R04439, EC 1.1.1.86). Catalysed by ketol-acid reductoisomerase: BCM40_15505.
(4) (R)-2,3-Dihydroxy-3-methylbutanoate => 3-Methyl-2-oxobutanoic acid. (R)-2,3-Dihydroxy-3-methylbutanoate <=> 3-Methyl-2-oxobutanoic acid + H2O (R04441, EC 4.2.1.9). Catalysed by dihydroxy-acid dehydratase: BCM40_12070.
(5) 3-Methyl-2-oxobutanoic acid <=> L-Valine. L-Valine + 2-Oxoglutarate <=> 3-Methyl-2-oxobutanoic acid + L-Glutamate (R01214, EC 2.6.1.42). Catalysed by branched-chain amino acid aminotransferase: BCM40_00465, BCM40_15520.
(6) New starting compound: 2-Oxobutanoate => (S)-2-Aceto-2-hydroxybutanoate. Pyruvate + 2-Oxobutanoate <=> (S)-2-Aceto-2-hydroxybutanoate + CO2 (R08648, EC 2.2.1.6). Catalysed by acetolactate synthase I/II/III large subunit: BCM40_15515; acetolactate synthase I/III small subunit: BCM40_15510.
(7) (S)-2-Aceto-2-hydroxybutanoate <=> (R)-3-Hydroxy-3-methyl-2-oxopentanoate (R05069, EC 1.1.1.86). Catalysed by ketol-acid reductoisomerase: BCM40_15505.
(8) (R)-3-Hydroxy-3-methyl-2-oxopentanoate => (R)-2,3-Dihydroxy-3-methylpentanoate. (R)-2,3-Dihydroxy-3-methylpentanoate + NADP+ <=> (R)-3-Hydroxy-3-methyl-2-oxopentanoate + NADPH + H+ (R05068, EC 1.1.1.86). Catalysed by ketol-acid reductoisomerase: BCM40_15505.
(9) (R)-2,3-Dihydroxy-3-methylpentanoate => (S)-3-Methyl-2-oxopentanoic acid. (R)-2,3-Dihydroxy-3-methylpentanoate <=> (S)-3-Methyl-2-oxopentanoic acid + H2O (R05070, EC 4.2.1.9). Catalysed by dihydroxy-acid dehydratase: BCM40_12070.
(10) (S)-3-Methyl-2-oxopentanoic acid <=> L-Isoleucine. L-Isoleucine + 2-Oxoglutarate <=> (S)-3-Methyl-2-oxopentanoic acid + L-Glutamate (R02199, EC 2.6.1.42). Catalysed by branched-chain amino acid aminotransferase: BCM40_00465, BCM40_15520.

[Citrate cycle, first carbon oxidation, oxaloacetate => 2-oxoglutarate (module M00010, complete in this genome)]
(1) Oxaloacetate + Acetyl-CoA => Citrate. Citrate + CoA <=> Acetyl-CoA + H2O + Oxaloacetate (R00351, EC 2.3.3.1, 2.3.3.5). Catalysed by citrate synthase: BCM40_15240, BCM40_16170; 2-methylcitrate synthase: BCM40_09925.
(2) Citrate => Isocitrate. Citrate <=> cis-Aconitate + H2O (R01325, EC 4.2.1.3). Catalysed by aconitate hydratase A / 2-methylisocitrate dehydratase: BCM40_08530. Then: Isocitrate <=> cis-Aconitate + H2O (R01900, EC 4.2.1.3). Catalysed by aconitate hydratase A / 2-methylisocitrate dehydratase: BCM40_08530. Alternatively: Citrate <=> Isocitrate (R01324, EC 4.2.1.3). Catalysed by aconitate hydratase A / 2-methylisocitrate dehydratase: BCM40_08530.
(3) Isocitrate => 2-Oxoglutarate. Isocitrate + NADP+ <=> Oxalosuccinate + NADPH + H+ (R01899, EC 1.1.1.42). Catalysed by isocitrate dehydrogenase: BCM40_09920. Then: Oxalosuccinate <=> 2-Oxoglutarate + CO2 (R00268, EC 1.1.1.42). Catalysed by isocitrate dehydrogenase: BCM40_09920. Alternatively: Isocitrate + NADP+ <=> 2-Oxoglutarate + CO2 + NADPH + H+ (R00267, EC 1.1.1.42). Catalysed by isocitrate dehydrogenase: BCM40_09920.

[Leucine biosynthesis, 2-oxoisovalerate => 2-oxoisocaproate (module M00432, complete in this genome)]
(1) 3-Methyl-2-oxobutanoic acid + Acetyl-CoA => alpha-Isopropylmalate. alpha-Isopropylmalate + CoA <=> Acetyl-CoA + 3-Methyl-2-oxobutanoic acid + H2O (R01213, EC 2.3.3.13). Catalysed by 2-isopropylmalate synthase: BCM40_15500.
(2) alpha-Isopropylmalate => (2R,3S)-3-Isopropylmalate. alpha-Isopropylmalate <=> 2-Isopropylmaleate + H2O (R03968, EC 4.2.1.33). Catalysed by 3-isopropylmalate/(R)-2-methylmalate dehydratase large subunit: BCM40_15490; 3-isopropylmalate/(R)-2-methylmalate dehydratase small subunit: BCM40_15485. Then: (2R,3S)-3-Isopropylmalate <=> 2-Isopropylmaleate + H2O (R04001, EC 4.2.1.33). Catalysed by 3-isopropylmalate/(R)-2-methylmalate dehydratase large subunit: BCM40_15490; 3-isopropylmalate/(R)-2-methylmalate dehydratase small subunit: BCM40_15485.
(3) (2R,3S)-3-Isopropylmalate => 4-Methyl-2-oxopentanoate. (2R,3S)-3-Isopropylmalate + NAD+ <=> (2S)-2-Isopropyl-3-oxosuccinate + NADH + H+ (R04426, EC 1.1.1.85). Catalysed by 3-isopropylmalate dehydrogenase: BCM40_15495. Then: 4-Methyl-2-oxopentanoate + CO2 <=> (2S)-2-Isopropyl-3-oxosuccinate (R01652). Non-enzymatic.

[Isoleucine biosynthesis, pyruvate => 2-oxobutanoate (module M00535, partly present)]
(1) Pyruvate => (R)-2-Methylmalate. Reaction R07399. No gene is listed for this step.
(2) (R)-2-Methylmalate => 2-Methylmaleate. (R)-2-Methylmalate <=> 2-Methylmaleate + H2O (R03896, EC 4.2.1.35). Catalysed by 3-isopropylmalate/(R)-2-methylmalate dehydratase large subunit: BCM40_15490; 3-isopropylmalate/(R)-2-methylmalate dehydratase small subunit: BCM40_15485.
(3) 2-Methylmaleate => D-erythro-3-Methylmalate. 2-Methylmaleate + H2O <=> D-erythro-3-Methylmalate (R03898, EC 4.2.1.35). Catalysed by 3-isopropylmalate/(R)-2-methylmalate dehydratase large subunit: BCM40_15490; 3-isopropylmalate/(R)-2-methylmalate dehydratase small subunit: BCM40_15485.
(4) D-erythro-3-Methylmalate => 2-Oxobutanoate. 2-Oxobutanoate + CO2 + NADH + H+ <=> D-erythro-3-Methylmalate + NAD+ (R00994, EC 1.1.1.85). Catalysed by 3-isopropylmalate dehydrogenase: BCM40_15495.

[Further reactions]
  L-Aspartate => 4-Phospho-L-aspartate. ATP + L-Aspartate <=> ADP + 4-Phospho-L-aspartate (R00480, EC 2.7.2.4). Catalysed by aspartate kinase: BCM40_04360, BCM40_09685.
  4-Phospho-L-aspartate => L-Aspartate 4-semialdehyde. L-Aspartate 4-semialdehyde + Orthophosphate + NADP+ <=> 4-Phospho-L-aspartate + NADPH + H+ (R02291, EC 1.2.1.11). Catalysed by aspartate-semialdehyde dehydrogenase: BCM40_05855.
  Links 2-Oxoglutarate + L-Phenylalanine and L-Glutamate + Phenylpyruvate. L-Phenylalanine + 2-Oxoglutarate <=> Phenylpyruvate + L-Glutamate (R00694, EC 2.6.1.1). Catalysed by aspartate aminotransferase: BCM40_06435.
  Links 2-Oxoglutarate + L-Tyrosine and L-Glutamate + 3-(4-Hydroxyphenyl)pyruvate. L-Tyrosine + 2-Oxoglutarate <=> 3-(4-Hydroxyphenyl)pyruvate + L-Glutamate (R00734, EC 2.6.1.1). Catalysed by aspartate aminotransferase: BCM40_06435.
  2-Oxoglutarate => Succinyl-CoA. 2-Oxoglutarate + CoA + NAD+ <=> Succinyl-CoA + CO2 + NADH + H+ (R08549, EC 1.2.1.105). Catalysed by 2-oxoglutarate dehydrogenase E1 component: BCM40_07195; dihydrolipoyl dehydrogenase: BCM40_05110, BCM40_08705; 2-oxoglutarate dehydrogenase E2 component (dihydrolipoamide succinyltransferase): BCM40_07200.
  2-Oxoadipate => Glutaryl-CoA. 2-Oxoadipate + CoA + NAD+ <=> Glutaryl-CoA + CO2 + NADH + H+ (R01933, EC 1.2.1.-). Catalysed by dihydrolipoyl dehydrogenase: BCM40_05110, BCM40_08705; 2-oxoglutarate dehydrogenase E2 component (dihydrolipoamide succinyltransferase): BCM40_07200.
  2-Oxoadipate <=> L-2-Aminoadipate. L-2-Aminoadipate + 2-Oxoglutarate <=> 2-Oxoadipate + L-Glutamate (R01939, EC 2.6.1.39). Catalysed by 2-aminoadipate transaminase: BCM40_12415.
  Pyruvate => Acetyl-CoA. Pyruvate + CoA + NAD+ <=> Acetyl-CoA + CO2 + NADH + H+ (R00209, EC 1.2.1.104). Catalysed by pyruvate dehydrogenase E1 component subunit alpha: BCM40_05095; pyruvate dehydrogenase E1 component subunit beta: BCM40_05100; dihydrolipoyl dehydrogenase: BCM40_05110, BCM40_08705; pyruvate dehydrogenase E2 component (dihydrolipoyllysine-residue acetyltransferase): BCM40_05105.
  3-Methyl-2-oxobutanoic acid => 2-Methylpropanoyl-CoA. 3-Methyl-2-oxobutanoic acid + CoA + NAD+ <=> 2-Methylpropanoyl-CoA + CO2 + NADH + H+ (R01210, EC 1.2.1.25). Catalysed by 2-oxoisovalerate dehydrogenase E1 component subunit alpha: BCM40_08700; 2-oxoisovalerate dehydrogenase E1 component subunit beta: BCM40_08695; dihydrolipoyl dehydrogenase: BCM40_05110, BCM40_08705; 2-oxoisovalerate dehydrogenase E2 component (dihydrolipoyl transacylase): BCM40_08690.
  2-Oxobutanoate <=> (S)-2-Aminobutanoate. (S)-2-Aminobutanoate + 2-Oxoglutarate <=> 2-Oxobutanoate + L-Glutamate (R10991, EC 2.6.1.42). Catalysed by branched-chain amino acid aminotransferase: BCM40_00465, BCM40_15520.
  (S)-3-Methyl-2-oxopentanoic acid => (S)-2-Methylbutanoyl-CoA. (S)-3-Methyl-2-oxopentanoic acid + CoA + NAD+ <=> (S)-2-Methylbutanoyl-CoA + CO2 + NADH + H+ (R03171, EC 1.2.1.25). Catalysed by 2-oxoisovalerate dehydrogenase E1 component subunit alpha: BCM40_08700; 2-oxoisovalerate dehydrogenase E1 component subunit beta: BCM40_08695; dihydrolipoyl dehydrogenase: BCM40_05110, BCM40_08705; 2-oxoisovalerate dehydrogenase E2 component (dihydrolipoyl transacylase): BCM40_08690.
  Oxaloacetate <=> L-Aspartate. L-Aspartate + 2-Oxoglutarate <=> Oxaloacetate + L-Glutamate (R00355, EC 2.6.1.1). Catalysed by aspartate aminotransferase: BCM40_06435.
  alpha-Isopropylmalate => (2R,3S)-3-Isopropylmalate. (2R,3S)-3-Isopropylmalate <=> alpha-Isopropylmalate (R10170, EC 4.2.1.33). Catalysed by 3-isopropylmalate/(R)-2-methylmalate dehydratase large subunit: BCM40_15490; 3-isopropylmalate/(R)-2-methylmalate dehydratase small subunit: BCM40_15485.
  (2R,3S)-3-Isopropylmalate => 4-Methyl-2-oxopentanoate. (2R,3S)-3-Isopropylmalate + NAD+ <=> 4-Methyl-2-oxopentanoate + CO2 + NADH + H+ (R10052, EC 1.1.1.85). Catalysed by 3-isopropylmalate dehydrogenase: BCM40_15495.
  4-Methyl-2-oxopentanoate <=> L-Leucine. L-Leucine + 2-Oxoglutarate <=> 4-Methyl-2-oxopentanoate + L-Glutamate (R01090, EC 2.6.1.42). Catalysed by branched-chain amino acid aminotransferase: BCM40_00465, BCM40_15520.
  4-Methyl-2-oxopentanoate => 3-Methylbutanoyl-CoA. 4-Methyl-2-oxopentanoate + CoA + NAD+ <=> 3-Methylbutanoyl-CoA + CO2 + NADH + H+ (R01651, EC 1.2.1.25). Catalysed by 2-oxoisovalerate dehydrogenase E1 component subunit alpha: BCM40_08700; 2-oxoisovalerate dehydrogenase E1 component subunit beta: BCM40_08695; dihydrolipoyl dehydrogenase: BCM40_05110, BCM40_08705; 2-oxoisovalerate dehydrogenase E2 component (dihydrolipoyl transacylase): BCM40_08690.
  L-Alanine <=> Pyruvate. L-Alanine + Glyoxylate <=> Pyruvate + Glycine (R00369, EC 2.6.1.-). Catalysed by 2-aminoadipate transaminase: BCM40_12415.
  2-(2'-Methylthio)ethylmalic acid <=> 3-(2'-Methylthio)ethylmalic acid (R08620, EC 4.2.1.170). Catalysed by 3-isopropylmalate/(R)-2-methylmalate dehydratase large subunit: BCM40_15490.
  Links 2-Oxo-5-methylthiopentanoic acid and Homomethionine. 2-Oxo-5-methylthiopentanoic acid + L-Amino acid <=> Homomethionine + 2-Oxo acid (R08622, EC 2.6.1.-). Catalysed by branched-chain amino acid aminotransferase: BCM40_00465, BCM40_15520.
  2-(3'-Methylthio)propylmalic acid <=> 3-(3'-Methylthio)propylmalic acid (R08624, EC 4.2.1.170). Catalysed by 3-isopropylmalate/(R)-2-methylmalate dehydratase large subunit: BCM40_15490.
  Links 2-Oxo-6-methylthiohexanoic acid and Dihomomethionine. 2-Oxo-6-methylthiohexanoic acid + L-Amino acid <=> Dihomomethionine + 2-Oxo acid (R08626, EC 2.6.1.-). Catalysed by branched-chain amino acid aminotransferase: BCM40_00465, BCM40_15520.
  2-(4'-Methylthio)butylmalic acid <=> 3-(4'-Methylthio)butylmalic acid (R08628, EC 4.2.1.170). Catalysed by 3-isopropylmalate/(R)-2-methylmalate dehydratase large subunit: BCM40_15490.
  2-(5'-Methylthio)pentylmalic acid <=> 3-(5'-Methylthio)pentylmalic acid (R08634, EC 4.2.1.170). Catalysed by 3-isopropylmalate/(R)-2-methylmalate dehydratase large subunit: BCM40_15490.
  2-(6'-Methylthio)hexylmalic acid <=> 3-(6'-Methylthio)hexylmalic acid (R08641, EC 4.2.1.170). Catalysed by 3-isopropylmalate/(R)-2-methylmalate dehydratase large subunit: BCM40_15490.
  2-(7'-Methylthio)heptylmalic acid <=> 3-(7'-Methylthio)heptylmalic acid (R08645, EC 4.2.1.170). Catalysed by 3-isopropylmalate/(R)-2-methylmalate dehydratase large subunit: BCM40_15490.

[Modules complete in this genome]
  Valine/isoleucine biosynthesis, pyruvate => valine / 2-oxobutanoate => isoleucine (M00019)
  Citrate cycle, first carbon oxidation, oxaloacetate => 2-oxoglutarate (M00010)
  Citrate cycle, second carbon oxidation, 2-oxoglutarate => oxaloacetate (M00011)
  Leucine biosynthesis, 2-oxoisovalerate => 2-oxoisocaproate (M00432)
  Pyruvate oxidation, pyruvate => acetyl-CoA (M00307)
